A KEGG organism pathway
Organism: Anaerosinus gibii (Prokaryotes > Bacteria > other Bacillota > Anaerosinus)
The steps and any description are KEGG's general ones. This genome's genes are matched to them by orthology.
Only part of this genome's gene assignments is listed here.

Reactions:
- Phenol => 4-Hydroxybenzoate. 4-Hydroxybenzoate <=> Phenol + CO2 (R01238, EC 4.1.1.61). Catalysed by flavin prenyltransferase: P3F81_05915.

Name of this pathway: Degradation of aromatic compounds - Anaerosinus gibii
KEGG pathway sgbi01220
Class: Pathway map
